De Novo Triacylglycerol Biosynthesis TG(a-21:0/15:0/22:0) (SMP0037992, PW038896)

Organism: Homo sapiens
Category: Metabolic

Summary
A triglyceride (TG, triacylglycerol, TAG, or triacylglyceride) is an ester derived from glycerol and three fatty acids. Triglycerides are the main constituents of body fat in humans and other animals, as well as vegetable fat. They are also present in the blood to enable the bidirectional transference of adipose fat and blood glucose from the liver, and are a major component of human skin oils. (Wikipedia) De novo biosynthesis of triglycerides is also known as the phosphatidic acid pathway, and it is mainly associated with the liver and adipose tissue. All membrane-localized enzymes are coloured dark green in the image. First, dihydroxyacetone phosphate (or glycerone phosphate) from glycolysis is used by the cytosolic enzyme glycerol-3-phosphate dehydrogenase [NAD(+)] to synthesize sn-glycerol 3-phosphate. Second, the mitochondrial outer membrane enzyme glycerol-3-phosphate acyltransferase esterifies an acyl-group to the sn-1 position of sn-glycerol 3-phosphate to form 1-acyl-sn-glycerol 3-phosphate (lysophosphatidic acid or LPA). The next three steps are localized to the endoplasmic reticulum membrane. The enzyme 1-acyl-sn-glycerol-3-phosphate acyltransferase converts LPA into phosphatidic acid (1,2-diacyl-sn-glycerol 3-phosphate) by esterifying an acyl-group to the sn-2 position of the glycerol backbone. Next, magnesium-dependent phosphatidate phosphatase catalyzes the conversion of phosphatidic acid into diacylglycerol. Last, the enzyme diacylglycerol O-acyltransferase synthesizes triacylglycerol from diacylglycerol and a fatty acyl-CoA.

Reactions
1. NADH + Dihydroxyacetone phosphate + Hydrogen Ion => NAD + Glycerol 3-phosphate; catalyst: Glycerol-3-phosphate dehydrogenase [NAD(+)], cytoplasmic (GPD1)
2. Anteisoheneicosanoyl-CoA + Glycerol 3-phosphate => Coenzyme A + LPA(a-21:0/0:0); catalyst: Glycerol-3-phosphate acyltransferase 1, mitochondrial (GPAM)
3. Pentadecanoyl-CoA + LPA(a-21:0/0:0) => Coenzyme A + PA(a-21:0/15:0); catalyst: 1-acyl-sn-glycerol-3-phosphate acyltransferase alpha (AGPAT1)
4. Water + PA(a-21:0/15:0) => DG(a-21:0/15:0/0:0) + Phosphate; catalyst: Phosphatidate phosphatase LPIN1 (LPIN1)
5. DG(a-21:0/15:0/0:0) + Docosanoyl-CoA => Coenzyme A + TG(a-21:0/15:0/22:0); catalyst: Diacylglycerol O-acyltransferase 1 (DGAT1)

Linked pathways
Glycolysis via Dihydroxyacetone phosphate

Proteins
Glycerol-3-phosphate acyltransferase 1, mitochondrial (GPAM, Q9HCL2); Glycerol-3-phosphate dehydrogenase [NAD(+)], cytoplasmic (GPD1, P21695); 1-acyl-sn-glycerol-3-phosphate acyltransferase alpha (AGPAT1, Q99943); Diacylglycerol O-acyltransferase 1 (DGAT1, O75907); Phosphatidate phosphatase LPIN1 (LPIN1, Q14693)

Metabolites
Anteisoheneicosanoyl-CoA; Coenzyme A; DG(a-21:0/15:0/0:0); Dihydroxyacetone phosphate; Docosanoyl-CoA; Glycerol 3-phosphate; Hydrogen Ion; LPA(a-21:0/0:0); NAD; NADH; PA(a-21:0/15:0); Pentadecanoyl-CoA; Phosphate; TG(a-21:0/15:0/22:0); Water

References
PMID 18238778, PMID 21873652, PMID 16214399, PMID 8944226, PMID 24549054, PMID 7772607, PMID 14702039, PMID 17974005